Pathway: Sulfur cycle - Streptomyces noursei ATCC 11455
KEGG pathway snr01320
Organism: Streptomyces noursei ATCC 11455 (Prokaryotes > Bacteria > Actinomycetota > Streptomyces)
Genes are placed on KEGG's reference pathway by orthology. The organism may not use every step.
Class: Pathway map

## Assimilatory sulfate reduction, sulfate => H2S (module M00176, complete in this genome)
Step 1: Sulfate => Adenylyl sulfate. ATP + Sulfate <=> Diphosphate + Adenylyl sulfate (R00529, EC 2.7.7.4). Catalysed by sulfate adenylyltransferase subunit 1: SNOUR_11650; sulfate adenylyltransferase subunit 2: mmcV (SNOUR_11645).
Step 2: Adenylyl sulfate => 3'-Phosphoadenylyl sulfate. ATP + Adenylyl sulfate <=> ADP + 3'-Phosphoadenylyl sulfate (R00509, EC 2.7.1.25). Catalysed by adenylylsulfate kinase: SNOUR_11640.
Step 3: 3'-Phosphoadenylyl sulfate => Sulfite. Thioredoxin + 3'-Phosphoadenylyl sulfate <=> Thioredoxin disulfide + Sulfite + Adenosine 3',5'-bisphosphate (R02021, EC 1.8.4.8). Catalysed by phosphoadenosine phosphosulfate reductase: cysH (SNOUR_11635).
Step 4: Sulfite => Hydrogen sulfide. Hydrogen sulfide + 3 NADP+ + 3 H2O <=> Sulfite + 3 NADPH + 3 H+ (R00858, EC 1.8.1.2). Catalysed by sulfite reductase (NADPH) flavoprotein alpha-component: SNOUR_02965. Alternatively: Hydrogen sulfide + 6 Oxidized ferredoxin + 3 H2O <=> Sulfite + 6 Reduced ferredoxin + 6 H+ (R00859, EC 1.8.7.1). Catalysed by sulfite reductase (ferredoxin): sir2 (SNOUR_11625).

## Further reactions
Hydrogen sulfide => L-Cysteine. O-Acetyl-L-serine + Hydrogen sulfide <=> L-Cysteine + Acetate (R00897, EC 2.5.1.47). Catalysed by cysteine synthase: SNOUR_28920, SNOUR_32515, SNOUR_33495.

## Other genes on the map
SNOUR_17400: integral membrane protein [K16937; EC 1.8.5.2]
SNOUR_19830: DoxX protein [K16937; EC 1.8.5.2]

## Modules complete in this genome
Cysteine biosynthesis, serine => cysteine (M00021)
Assimilatory sulfate reduction, sulfate => H2S (M00176)
